FRUCTOSE AND MANNOSE METABOLISM in an organism or community that the file does not name
Subsystem of R_reduced_model_CF_WT_P4_Bio143 (LewisLabUCSD/iCHO3K), a genome-scale metabolic model of an organism or community that the file does not name. It holds 23 reactions and 30 genes.

reaction | equation | compartment | EC | gene rule | PMID
Fucokinase | atp c10h12n5o13p3 + l-fucose => H+ + adp c10h12n5o10p2 + l-fucose 1-phosphate | cytosol | 2.7.1.52 | Fcsk | -
fucose-1-phosphate guanylyltransferase | H+ + gtp c10h12n5o14p3 + l-fucose 1-phosphate <=> diphosphate + gdp-l-fucose | cytosol | 2.7.7.30 | Fpgt | -
hexokinase (D-mannose:ATP) | atp c10h12n5o13p3 + d-mannose => H+ + adp c10h12n5o10p2 + d-mannose 6-phosphate | cytosol | 2.7.1.1, 2.7.1.7 | Gck or Hk1 or Hk2 or Hk3 or Hkdc1 | -
mannose-6-phosphate isomerase | d-mannose 6-phosphate <=> d-fructose 6-phosphate | cytosol | 5.3.1.8 | Mpi | -
phosphofructokinase (UTP-dependent) | Uridine 5'-triphosphate + d-fructose 6-phosphate => H+ + d-fructose 1,6-bisphosphate + udp c9h11n2o12p2 | cytosol | - | Pfkp or Pfkl or Pfkm or (Pfkp and Pfkl) or (Pfkp and Pfkm) or (Pfkm and Pfkl) | -
6-phosphofructo-2-kinase | atp c10h12n5o13p3 + d-fructose 6-phosphate => H+ + adp c10h12n5o10p2 + d fructose 2 6 bisphosphate c6h10o12p2 | cytosol | 2.7.1.105 | Pfkfb1 or Pfkfb3 or Pfkfb4 or Pfkfb2 | -
Fructose-2,6-bisphosphate 2-phosphatase | h2o + d fructose 2 6 bisphosphate c6h10o12p2 => phosphate + d-fructose 6-phosphate | cytosol | 3.1.3.46 | Pfkfb1 or Pfkfb3 or Pfkfb4 or Pfkfb2 or Tigar | -
phosphomannomutase | d-mannose 1-phosphate <=> d-mannose 6-phosphate | cytosol | 5.4.2.8 | Pmm2 or Pmm1 | -
mannose-1-phosphate guanylyltransferase (GDP) | H+ + gdp c10h12n5o11p2 + d-mannose 1-phosphate => phosphate + gdp-d-mannose | cytosol | 2.7.7.22 | Gmppa or Gmppb | -
GDP-D-mannose dehydratase | gdp-d-mannose => h2o + gdp-4-dehydro-6-deoxy-d-mannose | cytosol | 4.2.1.47 | Gmds | -
GDP-L-fucose synthase | H+ + NADPH + gdp-4-dehydro-6-deoxy-d-mannose => NADP+ + gdp-l-fucose | cytosol | 1.1.1.271 | Gfus | -
GTP:alpha-D-mannose-1-phosphate guanylyltransferase Fructose and mannose metabolism EC:2.7.7.13 | H+ + gtp c10h12n5o14p3 + d-mannose 1-phosphate => diphosphate + gdp-d-mannose | cytosol | - | Gmppa or Gmppb | -
Glycolysis / Glyconeogenesis EC:2.7.1.1 | itp c10h11n4o14p3 + d-mannose => H+ + idp c10h11n4o11p2 + d-mannose 6-phosphate | cytosol | 2.7.1.1 | Hk1 or Hk2 or Hk3 | -
Glycolysis / Glyconeogenesis EC:2.7.1.1 | datp c10h12n5o12p3 + d-mannose => H+ + dadp c10h12n5o9p2 + d-mannose 6-phosphate | cytosol | 2.7.1.1 | Hk1 or Hk2 or Hk3 | -
D-Fructose 1-phosphate D-glyceraldehyde-3-phosphate-lyase | d-fructose 1-phosphate <=> dihydroxyacetone phosphate + d-glyceraldehyde | cytosol | 4.1.2.13 | Aldoa or Aldob or Aldoc | -
triokinase | atp c10h12n5o13p3 + d-glyceraldehyde => H+ + adp c10h12n5o10p2 + glyceraldehyde 3-phosphate | cytosol | 2.7.1.28 | Tkfc | -
hexokinase (D-fructose:ATP) | atp c10h12n5o13p3 + d-fructose => H+ + adp c10h12n5o10p2 + d-fructose 6-phosphate | cytosol | 2.7.1.1, 2.7.1.4 | Gck or Hk1 or Hk2 or Hk3 or Hkdc1 | -
ketohexokinase | atp c10h12n5o13p3 + d-fructose => H+ + adp c10h12n5o10p2 + d-fructose 1-phosphate | cytosol | 2.7.1.3 | Khk | -
Glycolysis / Glyconeogenesis EC:2.7.1.1 | itp c10h11n4o14p3 + d-fructose => H+ + d-fructose 6-phosphate + idp c10h11n4o11p2 | cytosol | - | Hk1 or Hk2 or Hk3 | -
Glycolysis / Glyconeogenesis EC:2.7.1.1 | datp c10h12n5o12p3 + d-fructose => H+ + d-fructose 6-phosphate + dadp c10h12n5o9p2 | cytosol | - | Hk1 or Hk2 or Hk3 | -
RE1342 | NAD+ + Sorbitol => H+ + NADH + d-glucose | cytosol | 1.1.1.21 | - | -
D-sorbitol reductase | H+ + NADPH + d-glucose => NADP+ + Sorbitol | cytosol | 1.1.1.19, 1.1.1.2, 1.1.1.21 | Akr1a1 or Akr1b1 | -
D-sorbitol dehydrogenase (D-fructose producing) | NAD+ + Sorbitol => H+ + NADH + d-fructose | cytosol | 1.1.1.14, 1.1.1.15 | Sord | -

Genes: Pfkp, Pfkl, Pfkm, Fpgt, Aldoa, Aldob, Aldoc, Pfkfb1, Pfkfb3, Pfkfb4, Pfkfb2, Tigar, Fcsk, Gfus, Gmds, Gck, Hk1, Hk2, Hk3, Hkdc1, Khk, Gmppa, Gmppb, Mpi, Pmm2, Pmm1, Sord, Akr1a1, Akr1b1, Tkfc